Nicotinate and nicotinamide metabolism in Lactobacillus jensenii
Subsystem of Lactobacillus jensenii JV-V16 (Tjmoutinho/Lactobacillus), a genome-scale metabolic model of Lactobacillus jensenii. It holds 7 reactions and 6 genes.
The model file names no subsystems; reactions are grouped by the subsystem or pathway that their identifiers have in BiGG, VMH, KEGG or MetaCyc, so a group may be only a fragment of its pathway.

reaction | equation | compartment | EC | gene rule | PMID
ATP:N-ribosylnicotinamide 5'-phosphotransferase | ATP + N-Ribosylnicotinamide <=> ADP + H+ + Nicotinamide ribonucleotide | cytosol | 2.7.1.22 | 525329_._3_._peg_._624 | -
ATP:nicotinamide-nucleotide adenylyltransferase | ATP + Nicotinamide ribonucleotide <=> NAD + PPi | cytosol | 2.7.7.1, 2.7.7.18 | 525329_._3_._peg_._315 | -
ATP:NAD+ 2'-phosphotransferase | ATP + NAD <=> NADP + ADP + H+ | cytosol | 2.7.1.23 | 525329_._3_._peg_._436 | -
Nicotinate-nucleotide:pyrophosphate phosphoribosyltransferase (carboxylating) | H+ + PRPP + Quinolinate => CO2 + PPi + Nicotinate ribonucleotide | cytosol | 2.4.2.19 | 525329_._3_._peg_._1344 | -
ATP:nicotinamide-nucleotide adenylyltransferase | ATP + Nicotinate ribonucleotide <=> PPi + Deamido-NAD | cytosol | 2.7.7.1, 2.7.7.18 | 525329_._3_._peg_._315 or 525329_._3_._peg_._315 | -
deamido-NAD+:ammonia ligase (AMP-forming) | ATP + NH3 + Deamido-NAD => NAD + PPi + AMP + 2 H+ | cytosol | 6.3.1.5, 6.3.5.1 | 525329_._3_._peg_._1181 | -
Nicotinate D-ribonucleotide:diphosphate phosphoribosyltransferase | PPi + Nicotinate ribonucleotide <=> PRPP + Niacin | cytosol | 2.4.2.11 | 525329_._3_._peg_._1182 | -

Genes: 525329_._3_._peg_._1344, 525329_._3_._peg_._315, 525329_._3_._peg_._1182, 525329_._3_._peg_._624, 525329_._3_._peg_._436, 525329_._3_._peg_._1181